EMBL GEMs Kluyvera cryocrescens NBRC 102467: Membrane bioenergetics
Organism: Kluyvera cryocrescens NBRC 102467
3 reactions and 2 genes.
The model file names no subsystems; reactions are grouped by the subsystem or pathway that their identifiers have in BiGG, VMH, KEGG or MetaCyc, so a group may be only a fragment of its pathway.

1. FMN reductase  NADPH dependent (FMNRy)
   FMN + H+ + NADPH -> NADP+ + Flavin mononucleotide reduced  (cytosol)
   Genes: nfsA [WP_061282799_1]

2. Menauinol oxidase  72 protons (CYTB_B3)
   4 H+ [cytosol] + 0.5 O2 [cytosol] + Menaquinol 7 [cytosol] -> H2O [cytosol] + 4 H+ [extracellular space] + Menaquinone 7 [cytosol]

3. NADH dehydrogenase  Menaquinone 7  no proton (NADH4)
   H+ + NADH + Menaquinone 7 -> NAD+ + Menaquinol 7  (cytosol)
   Genes: KCR01S_RS10280 [WP_061282620_1]